AGORA2 Enterococcus faecalis RMC5: Peptide metabolism
Organism: Enterococcus faecalis RMC5
18 reactions and 2 genes.

reaction | equation | compartment | EC | gene rule | PMID
Hydrolysis of L-alanyl-L-aspartate | L-alanyl-L-aspartate + Water <-> L-alanine + L-aspartate | cytosol | 3.4.11.23 | WMI_RS12660 or WMI_RS07550 | -
Hydrolysis of L-alanyl-L-glutamine | L-alanyl-L-glutamine + Water <-> L-alanine + L-glutamine | cytosol | 3.4.11.23 | WMI_RS12660 or WMI_RS07550 | -
Hydrolysis of L-alanyl-L-glutamate | L-alanyl-L-glutamate + Water <-> L-alanine + L-glutamate | cytosol | 3.4.11.23 | WMI_RS12660 or WMI_RS07550 | -
Hydrolysis of L-alanylglycine | L-alanylglycine + Water <-> L-alanine + Glycine | cytosol | 3.4.11.23 | WMI_RS12660 or WMI_RS07550 | -
Hydrolysis of L-alanyl-L-histidine | L-alanyl-L-histidine + Water <-> L-alanine + L-histidine | cytosol | 3.4.11.23 | WMI_RS12660 or WMI_RS07550 | -
Hydrolysis of L-alanyl-L-leucine | L-alanyl-L-leucine + Water <-> L-alanine + L-leucine | cytosol | 3.4.11.23 | WMI_RS12660 or WMI_RS07550 | -
Hydrolysis of L-alanyl-L-threonine | L-alanyl-L-threonine + Water <-> L-alanine + L-threonine | cytosol | 3.4.11.23 | WMI_RS12660 or WMI_RS07550 | -
Hydrolysis of L-methionyl-L-alanine | Water + L-methionyl-L-alanine <-> L-alanine + L-methionine | cytosol | 3.4.11.23 | WMI_RS12660 or WMI_RS07550 | -
Hydrolysis of Glycyl-L-methionine | Glycyl-L-methionine + Water <-> Glycine + L-methionine | cytosol | 3.4.11.23 | WMI_RS12660 or WMI_RS07550 | -
Hydrolysis of Glycyl-L-asparagine | Glycyl-L-asparagine + Water <-> L-asparagine + Glycine | cytosol | 3.4.11.23 | WMI_RS12660 or WMI_RS07550 | -
Hydrolysis of Glycyl-L-aspartate | Glycyl-L-aspartate + Water <-> L-aspartate + Glycine | cytosol | 3.4.11.23 | WMI_RS12660 or WMI_RS07550 | -
Hydrolysis of Glycyl-L-glutamine | Glycyl-L-glutamine + Water <-> L-glutamine + Glycine | cytosol | 3.4.11.23 | WMI_RS12660 or WMI_RS07550 | -
Hydrolysis of Glycyl-L-glutamate | Glycyl-L-glutamate + Water <-> L-glutamate + Glycine | cytosol | 3.4.11.23 | WMI_RS12660 or WMI_RS07550 | -
Hydrolysis of Glycylleucine | Glycylleucine + Water <-> Glycine + L-leucine | cytosol | 3.4.11.2 | WMI_RS12660 or WMI_RS07550 | -
Hydrolysis of Glycylphenylalanine | Glycylphenylalanine + Water <-> Glycine + L-phenylalanine | cytosol | 3.4.11.2 | WMI_RS12660 or WMI_RS07550 | -
Hydrolysis of Prolylglycine | Glycylproline + Water <-> Glycine + L-proline | cytosol | 3.4.13.18 | WMI_RS12660 or WMI_RS07550 | -
Hydrolysis of Glycyl-L-tyrosine | Glycyl-L-tyrosine + Water <-> Glycine + L-tyrosine | cytosol | 3.4.11.23 | WMI_RS12660 or WMI_RS07550 | -
Gly-Cys aminopeptidase | Gly-Cys + Water -> L-cysteine + Glycine | cytosol | - | WMI_RS12660 or WMI_RS07550 | -